Alanine and aspartate metabolism in Clostridium saccharoperbutylacetonicum N1-4(HMT)
Subsystem of AGORA 1.03 Clostridium saccharoperbutylacetonicum N1-4(HMT), a genome-scale metabolic model of Clostridium saccharoperbutylacetonicum N1-4(HMT). It holds 9 reactions and 18 genes.

- L-alanine ⇌ D-alanine in the cytosol. Alanine Racemase (EC 5.1.1.1), encoded by 931276.4.peg.1192.
- 2 D-alanine + ATP → ADP + D-Alanyl-D-alanine + H+ + phosphate in the cytosol. D-alanine--D-alanine ligase (EC 6.3.2.4), encoded by unknown gene.
- N-acetyl-L-aspartate(2-) + H2O → acetate + L-aspartate(1-) in the cytosol. N-Acetyl-L-Aspartate Amidohydrolase (EC 3.5.1.14, 3.5.1.15), encoded by g.32397.CDS.3494.
- L-aspartate(1-) + ATP + L-citrulline ⇌ AMP + N(omega)-(L-Arginino)succinate + H+ + Diphosphate in the cytosol. argininosuccinate synthase, reversible, encoded by 931276.4.peg.4861.
- N(omega)-(L-Arginino)succinate ⇌ L-argininium(1+) + Fumarate in the cytosol. Argininosuccinate Lyase (EC 4.3.2.1), encoded by 931276.4.peg.4862.
- L-aspartate(1-) + ATP + L-glutamine + H2O → AMP + L-asparagine + L-glutamate(1-) + H+ + Diphosphate in the cytosol. Asparagine Synthase (Glutamine-Hydrolysing) (EC 6.3.5.4), encoded by 931276.4.peg.4527.
- L-asparagine + H2O → L-aspartate(1-) + Ammonium in the cytosol. L-Asparagine Amidohydrolase / Cyanoamino Acid Metabolism / Nitrogen Metabolism Ec:3.5.1.1 Ec:3.5.1.38, encoded by 931276.4.peg.1384.
- L-aspartate(1-) → Fumarate + Ammonium in the cytosol. L-aspartase (EC 4.3.1.1), encoded by 931276.4.peg.1134 or 931276.4.peg.4297.
- 2-Oxoglutarate + L-aspartate(1-) ⇌ L-glutamate(1-) + Oxaloacetate in the cytosol. Aspartate Transaminase (EC 2.6.1.1), encoded by 931276.4.peg.1095 or 931276.4.peg.1962 or 931276.4.peg.2043 or 931276.4.peg.2050 or 931276.4.peg.223 or 931276.4.peg.3293 or 931276.4.peg.3303 or 931276.4.peg.3678 or 931276.4.peg.3993 or 931276.4.peg.966.